Hexuronide and Hexuronate Degradation (SMP0435641)

Organism: Acinetobacter baumannii SDF
Category: Metabolite Pathway / Metabolic
Propagated by homology from SMP0000854

Summary
Beta-D-glucuronosides, D-glucuronate and D-fructuronate can be used as a source of carbon for E.coli. They are imported into E.coli's periplasmic space by membrane-associated protein (UidC/gusC), and are further imported into cytoplasm by hydrogen symporter. Beta-glucuronides undergoes hydrolysis by beta-D-glucuronidase to form D-glucuronate. D-glucuronate is isomerized by D-glucuronate isomerase to form D-fructuronate. D-fructuronate is further reduced to D-mannonate by D-mannonate oxidoreductase. D-mannonate dehydratase dehydrated to yield 2-dehydro-3-deoxy-D-gluconate. At this point, a common enzyme, 2-keto-3-deoxygluconokinase, phosphorylates 2-dehydro-3-deoxy-D-gluconate to yield 2-dehydro-3-deoxy-D-gluconate-6-phosphate. This product is then process by KHG/KDPG aldolase which in turn produces D-Glyceraldehyde 3-phosphate and Pyruvic Acid which then go into their respective sub pathways: glycolysis and pyruvate dehydrogenase. The pathway can also start from 3 other points: a hydrogen ion symporter (gluconate/fructuronate transporter GntP) of D-fructuronate, a hydrogen ion symporter (Hexuronate transporter) of aldehydo-D-galacturonate that spontaneously turns into D-tagaturonate. This compound can also be obtained by the reaction of aldehydo-L-galactonate with a NAD dependent l-galactonate oxidoreductase resulting in the release of NADH, hydrogen ion. Tagaturonate then undergoes an NADH-dependent reduction to D-altronate through an altronate oxidoreductase. D-altronate undergoes dehydration to yield 2-dehydro-3-deoxy-D-gluconate, the third and last point where the reaction can start from a hydrogen symporter of a 2-dehydro-3-deoy-D-gluconate.